Cardiolipin Biosynthesis CL(15:0/17:0/i-18:0/i-19:0) (SMP0205079)

Organism: Homo sapiens
Category: Metabolite Pathway / Metabolic

Reactions among these elements
1. Dihydroxyacetone phosphate + NADH => Glycerol 3-phosphate + NAD; catalysed by Glycerol-3-phosphate dehydrogenase [NAD(+)], cytoplasmic (GPD1)
2. Pentadecanoyl-CoA + Glycerol 3-phosphate => Coenzyme A + LysoPA(15:0/0:0); catalysed by Glycerol-3-phosphate acyltransferase (GPAM), glycerol-3-phosphate acyltransferase

Proteins
Glycerol-3-phosphate dehydrogenase [NAD(+)], cytoplasmic (GPD1, P21695); 1-Acyl-sn-glycerol-3-phosphate acyltransferase epsilon (AGPAT5, Q9NUQ2); Phosphatidate cytidylyltransferase 2 (CDS2, O95674); CDP-diacylglycerol--glycerol-3-phosphate 3-phosphatidyltransferase, mitochondrial (PGS1, Q32NB8); Phosphatidylglycerophosphatase and protein-tyrosine phosphatase 1 (PTPMT1, Q8WUK0); Cardiolipin synthase (CRLS1, Q9UJA2); Glycerol-3-phosphate acyltransferase

Genes in the diagram
GPAM

Metabolites
CDP-DG(i-18:0/i-19:0); Coenzyme A; Cytidine monophosphate; Cytidine triphosphate; Dihydroxyacetone phosphate; Glycerol 3-phosphate; Heptadecanoyl-CoA; Hydrogen Ion; LysoPA(15:0/0:0); NAD; NADH; Pentadecanoyl-CoA; PG(16:0/16:0); Phosphate; Pyrophosphate; Water

Description
Cardiolipin (CL) is an important component of the inner mitochondrial membrane where it constitutes about 20% of the total lipid composition. It is essential for the optimal function of numerous enzymes that are involved in mitochondrial energy metabolism (Wikipedia). Cardiolipin biosynthesis occurs mainly in the mitochondria, but there also exists an alternative synthesis route for CDP-diacylglycerol that takes place in the endoplasmic reticulum. This second route may supplement this pathway. All membrane-localized enzymes are coloured dark green in the image. First, dihydroxyacetone phosphate (or glycerone phosphate) from glycolysis is used by the cytosolic enzyme glycerol-3-phosphate dehydrogenase [NAD(+)] to synthesize sn-glycerol 3-phosphate. Second, the mitochondrial outer membrane enzyme glycerol-3-phosphate acyltransferase esterifies an acyl-group to the sn-1 position of sn-glycerol 3-phosphate to form 1-acyl-sn-glycerol 3-phosphate (lysophosphatidic acid or LPA). Third, the enzyme 1-acyl-sn-glycerol-3-phosphate acyltransferase converts LPA into phosphatidic acid (PA or 1,2-diacyl-sn-glycerol 3-phosphate) by esterifying an acyl-group to the sn-2 position of the glycerol backbone. PA is then transferred to the inner mitochondrial membrane to continue cardiolipin synthesis. Fourth, magnesium-dependent phosphatidate cytidylyltransferase catalyzes the conversion of PA into CDP-diacylglycerol. Fifth, CDP-diacylglycerol--glycerol-3-phosphate 3-phosphatidyltransferase synthesizes phosphatidylglycerophosphate (PGP). Sixth, phosphatidylglycerophosphatase and protein-tyrosine phosphatase dephosphorylates PGP to form phosphatidylglycerol (PG). Last, cardiolipin synthase catalyzes the synthesis of cardiolipin by transferring a phosphatidyl group from a second CDP-diacylglycerol to PG. It requires a divalent metal cation cofactor.

References
PMID 16678169, PMID 21173190, PMID 22409430, PMID 16460752, PMID 24549054, PMID 7772607, PMID 14702039, PMID 17974005